One subsystem of Lactobacillus sp. HMSC072E07 (Tjmoutinho/Lactobacillus), a genome-scale metabolic model of Lactobacillus sp. HMSC072E07: 10 reactions and 6 genes.
The model file names no subsystems; reactions are grouped by the subsystem or pathway that their identifiers have in BiGG, VMH, KEGG or MetaCyc, so a group may be only a fragment of its pathway.

1. CoA:apo-[acyl-carrier-protein] pantetheinephosphotransferase, EC 2.7.8.-, 2.7.8.7
   CoA + apo-ACP ⇌ Adenosine 3-5-bisphosphate + ACP  (cytosol)
   Genes: 1715100_._3_._peg_._1186

2. ATP:pantothenate 4'-phosphotransferase, EC 2.7.1.33
   ATP + PAN ⇌ ADP + H+ + 4-phosphopantothenate  (cytosol)
   Genes: 1715100_._3_._peg_._174 or 1715100_._3_._peg_._174

3. (R)-4'-Phosphopantothenate:L-cysteine ligase, EC 6.3.2.5
   CTP + L-Cysteine + 4-phosphopantothenate → PPi + CMP + 2 H+ + (R)-4'-Phosphopantothenoyl-L-cysteine  (cytosol)
   Genes: 1715100_._3_._peg_._783

4. ATP:pantothenate 4'-phosphotransferase, EC 2.7.1.33
   ATP + N-Pantothenoylcysteine ⇌ ADP + H+ + (R)-4'-Phosphopantothenoyl-L-cysteine  (cytosol)
   Genes: 1715100_._3_._peg_._174

5. N-[(R)-4'-Phosphopantothenoyl]-L-cysteine carboxy-lyase, EC 4.1.1.36
   H+ + (R)-4'-Phosphopantothenoyl-L-cysteine → CO2 + Phosphopantetheine  (cytosol)
   Genes: 1715100_._3_._peg_._783 and 1715100_._3_._peg_._783

6. ATP:pantetheine-4'-phosphate adenylyltransferase, EC 2.7.7.3
   ATP + Phosphopantetheine ⇌ PPi + Dephospho-CoA  (cytosol)
   Genes: 1715100_._3_._peg_._1997

7. ATP:dephospho-CoA 3'-phosphotransferase, EC 2.7.1.24
   ATP + Dephospho-CoA → ADP + CoA + H+  (cytosol)
   Genes: 1715100_._3_._peg_._694

8. ATP:pantothenate 4'-phosphotransferase, EC 2.7.1.33, 2.7.1.34
   ATP + Pantetheine ⇌ ADP + H+ + Phosphopantetheine  (cytosol)
   Genes: 1715100_._3_._peg_._174

9. (R)-4'-Phosphopantothenate:L-cysteine ligase, EC 6.3.2.5, 6.3.2.51
   ATP + L-Cysteine + 4-phosphopantothenate → PPi + AMP + 2 H+ + (R)-4'-Phosphopantothenoyl-L-cysteine  (cytosol)
   Genes: 1715100_._3_._peg_._783

10. 5,10-Methylenetetrahydrofolate:3-methyl-2-oxobutanoate hydroxymethyltransferase, EC 2.1.2.11
   H2O + 3-Methyl-2-oxobutanoate + 5-10-Methylenetetrahydrofolate ⇌ Tetrahydrofolate + 2-Dehydropantoate  (cytosol)
   Genes: 1715100_._3_._peg_._2573

Subsystem: Pantothenate and CoA biosynthesis